One subsystem of AGORA 1.03 Clostridium paraputrificum AGR2156, a genome-scale metabolic model of Clostridium paraputrificum AGR2156: 6 reactions and 10 genes.

reaction | equation | compartment | EC | gene rule | PMID
L-arabinitol:NADP oxidoreductase | L-arabinitol + NADP+ ⇌ L-arabinose + H+ + NADPH | cytosol | - | g.208693.CDS.1667 or g.208693.CDS.1260 | -
L-arabinose isomerase | L-arabinose ⇌ L-Ribulose | cytosol | 5.3.1.4, 5.3.1.5 | g.208693.CDS.2072 or g.208693.CDS.963 | -
D ribose aldose ketose isomerase | D-ribose ⇌ D-ribulose | cytosol | - | g.208693.CDS.2016 | -
L-ribulose-5-phosphate 3-epimerase | L-Ribulose 5-phosphate ⇌ L-Xylulose 5-phosphate | cytosol | - | g.208693.CDS.2871 or g.208693.CDS.3331 | -
UDPglucoseNAD+ oxidoreductase | H2O + 2 NAD+ + UDPglucose ⇌ 3 H+ + 2 NADH + UDP-D-glucuronate | cytosol | - | g.208693.CDS.41 or g.208693.CDS.332 | -
xylose isomerase | aldehydo-D-xylose ⇌ D-xylulose | cytosol | 5.3.1.5 | g.208693.CDS.3259 | -

Subsystem: Pentose and glucuronate interconversions